output (mishakula-group/BioEMMA_article): L-arginine biosynthesis III (via N-acetyl-L-citrulline)
Organism: an organism or community that the file does not name
10 reactions and 12 genes.

- H2O + 2 ATP + L-Glutamine + H2CO3 => Phosphate + 2 H+ + 2 ADP + L-Glutamate + Carbamoylphosphate in the cytosol. hydrogen-carbonate:L-glutamine amido-ligase (ADP-forming, carbamate-phosphorylating) (EC 6.3.5.5), encoded by BJKHBEAE_01526 and BJKHBEAE_01527.
- L-Glutamate + Acetyl-CoA => H+ + CoA + N-Acetyl-L-glutamate in the cytosol. Acetyl-CoA:L-glutamate N-acetyltransferase (EC 2.3.1.1), encoded by BJKHBEAE_00868 or BJKHBEAE_03255.
- ATP + N-Acetyl-L-glutamate <=> ADP + n-acetylglutamyl-phosphate in the cytosol. ATP:N-acetyl-L-glutamate 5-phosphotransferase (EC 2.7.2.8), encoded by BJKHBEAE_03254.
- Phosphate + NADP + 2-Acetamido-5-oxopentanoate <=> H+ + NADPH + n-acetylglutamyl-phosphate in the cytosol. N-acetyl-L-glutamate-5-semialdehyde:NADP+ 5-oxidoreductase (phosphrylating) (EC 1.2.1.38), encoded by BJKHBEAE_03253.
- 2-Oxoglutarate + N-Acetylornithine <=> L-Glutamate + 2-Acetamido-5-oxopentanoate in the cytosol. N2-Acetyl-L-ornithine:2-oxoglutarate aminotransferase (EC 2.6.1.11), encoded by BJKHBEAE_00240 or BJKHBEAE_00716 or BJKHBEAE_01881 or BJKHBEAE_02747.
- H2O + N-Acetylornithine <=> Acetate + Ornithine in the cytosol. N2-Acetyl-L-ornithine amidohydrolase (EC 3.5.1.16), encoded by BJKHBEAE_03252.
- H2O + N-Acetyl-L-citrulline <=> Acetate + Citrulline in the cytosol. N-acetyl-L-citrulline amidohydrolase (EC 3.5.1.16), encoded by BJKHBEAE_03252.
- ATP + L-Aspartate + Citrulline => PPi + 2 H+ + AMP + L-Argininosuccinate in the cytosol. L-Citrulline:L-aspartate ligase (AMP-forming) (EC 6.3.4.5), encoded by BJKHBEAE_01975.
- L-Argininosuccinate <=> Fumarate + L-Arginine in the cytosol. 2-(Nomega-L-arginino)succinate arginine-lyase (fumarate-forming) (EC 4.3.2.1), encoded by BJKHBEAE_03255.
- NH3 + 2 ATP + H2CO3 => Phosphate + 2 H+ + 2 ADP + Carbamoylphosphate in the cytosol. rxn07456 (EC 6.3.5.5), encoded by BJKHBEAE_01526 and BJKHBEAE_01527.